Shewanella frigidimarina NCIMB 400 SEED model (ModelSEED/ProjectNotebooks): Coenzyme A Biosynthesis
Organism: Shewanella frigidimarina NCIMB 400
9 reactions and 9 genes.

reaction | equation | compartment | EC | gene rule | PMID
5,10-Methylenetetrahydrofolate:3-methyl-2-oxobutanoate | H2O + 3-Methyl-2-oxobutanoate + 5-10-Methylenetetrahydrofolate <-> Tetrahydrofolate + 2-Dehydropantoate | cytosol | 2.1.2.11 | peg.3150 | -
(R)-Pantoate:NADP+ 2-oxidoreductase | NADP + Pantoate <-> NADPH + H+ + 2-Dehydropantoate | cytosol | 1.1.1.169 | (peg.403) or (peg.694) or (peg.759) | -
(R)-Pantoate:beta-alanine ligase (AMP-forming) | ATP + beta-Alanine + Pantoate -> PPi + AMP + PAN | cytosol | 6.3.2.1 | peg.3151 | -
ATP:pantothenate 4'-phosphotransferase | ATP + PAN <-> ADP + 4-phosphopantothenate | cytosol | 2.7.1.33 | peg.131 | -
phosphopantothenate-cysteine ligase | CTP + L-Cysteine + 4-phosphopantothenate -> PPi + CMP + (R)-4'-Phosphopantothenoyl-L-cysteine | cytosol | 6.3.2.5 | peg.3647 | -
N-[(R)-4'-Phosphopantothenoyl]-L-cysteine carboxy-lyase | H+ + (R)-4'-Phosphopantothenoyl-L-cysteine -> CO2 + Phosphopantetheine | cytosol | 4.1.1.36 | peg.3647 | -
ATP:pantetheine-4'-phosphate adenylyltransferase | ATP + Phosphopantetheine <-> PPi + Dephospho-CoA | cytosol | 2.7.7.3 | peg.3744 | -
ATP:dephospho-CoA 3'-phosphotransferase | ATP + Dephospho-CoA -> ADP + CoA | cytosol | 2.7.1.24 | peg.3608 | -
(R)-4'-Phosphopantothenate:L-cysteine ligase | ATP + L-Cysteine + 4-phosphopantothenate -> PPi + AMP + (R)-4'-Phosphopantothenoyl-L-cysteine | cytosol | 6.3.2.5 | peg.3647 | -

Genes: peg.3150, peg.3608, peg.3647, peg.3151, peg.131, peg.3744, peg.403, peg.694, peg.759